Fatty acid synthesis in Streptococcus equi subsp zooepidemicus BHS5
Subsystem of AGORA2 Streptococcus equi subsp zooepidemicus BHS5, a genome-scale metabolic model of Streptococcus equi subsp zooepidemicus BHS5, version 2.01. It holds 87 reactions and 4 genes.

reaction | equation | compartment | EC | gene rule | PMID
3-oxoacyl-[acyl-carrier-protein] synthase (n-C10:0) | H+ + Malonyl-[acyl-carrier protein] + Octanoyl-ACP (n-C8:0ACP) → 3-Oxodecanoyl-[acyl-carrier protein] + acyl carrier protein + CO2 | cytosol | 2.3.1.41 | SZBHS5_RS02385 and SZBHS5_RS02410 | -
3-oxoacyl-[acyl-carrier-protein] reductase (n-C10:0) | 3-Oxodecanoyl-[acyl-carrier protein] + H+ + NADPH ⇌ (R)-3-Hydroxydecanoyl-[acyl-carrier protein] + NADP+ | cytosol | 1.1.1.100 | SZBHS5_RS02405 | -
10-methyl-undecanoyl-ACPmalonyl-[acyl-carrier-protein] C-acyltransferase (decarboxylating) | 10-methyl-undecanoyl-ACP + H+ + Malonyl-[acyl-carrier protein] → 12-methyl-3-oxo-tridecanoyl-ACP + acyl carrier protein + CO2 | cytosol | 2.3.1.41 | SZBHS5_RS02385 and SZBHS5_RS02410 | -
12-methyl-3-oxo-tridecanoyl-ACPNADP+ oxidoreductase | 12-methyl-3-oxo-tridecanoyl-ACP + H+ + NADPH ⇌ 12-methyl-3-hydroxy-tridecanoyl-ACP + NADP+ | cytosol | 1.1.1.100 | SZBHS5_RS02405 | -
3-oxoacyl-[acyl-carrier-protein] synthase (n-C12:0) | Decanoyl-ACP (n-C10:0ACP) + H+ + Malonyl-[acyl-carrier protein] → 3-Oxododecanoyl-[acyl-carrier protein] + acyl carrier protein + CO2 | cytosol | 2.3.1.41 | SZBHS5_RS02410 and SZBHS5_RS02385 | -
3-oxoacyl-[acyl-carrier-protein] reductase (n-C12:0) | 3-Oxododecanoyl-[acyl-carrier protein] + H+ + NADPH ⇌ (R)-3-Hydroxydodecanoyl-[acyl-carrier protein] + NADP+ | cytosol | 1.1.1.100 | SZBHS5_RS02405 | -
12-methyl-tridecanoyl-ACPmalonyl-[acyl-carrier-protein] C-acyltransferase (decarboxylating) | 12-methyl-tridecanoyl-ACP + H+ + Malonyl-[acyl-carrier protein] → 14-methyl-3-oxo-pentadecanoyl-ACP + acyl carrier protein + CO2 | cytosol | 2.3.1.41 | SZBHS5_RS02385 and SZBHS5_RS02410 | -
14-methyl-3-oxo-pentadecanoyl-ACPNADP+ oxidoreductase | 14-methyl-3-oxo-pentadecanoyl-ACP + H+ + NADPH ⇌ 14-methyl-3-hydroxy-pentadecanoyl-ACP + NADP+ | cytosol | 1.1.1.100 | SZBHS5_RS02405 | -
3-oxoacyl-[acyl-carrier-protein] synthase (n-C14:0) | Dodecanoyl-ACP (n-C12:0ACP) + H+ + Malonyl-[acyl-carrier protein] → 3-Oxotetradecanoyl-[acyl-carrier protein] + acyl carrier protein + CO2 | cytosol | 2.3.1.41 | SZBHS5_RS02385 and SZBHS5_RS02410 | -
3-oxoacyl-[acyl-carrier-protein] reductase (n-C14:0) | 3-Oxotetradecanoyl-[acyl-carrier protein] + H+ + NADPH ⇌ (R)-3-Hydroxytetradecanoyl-[acyl-carrier protein] + NADP+ | cytosol | 1.1.1.100 | SZBHS5_RS02405 | -
3-oxoacyl-[acyl-carrier-protein] synthase (n-C16:0) | H+ + Malonyl-[acyl-carrier protein] + Myristoyl-ACP (n-C14:0ACP) → 3-Oxohexadecanoyl-[acyl-carrier protein] + acyl carrier protein + CO2 | cytosol | 2.3.1.41 | SZBHS5_RS02410 and SZBHS5_RS02385 | -
3-oxoacyl-[acyl-carrier-protein] reductase (n-C16:0) | 3-Oxohexadecanoyl-[acyl-carrier protein] + H+ + NADPH ⇌ R-3-hydroxypalmitoyl-[acyl-carrier protein] + NADP+ | cytosol | 1.1.1.100 | SZBHS5_RS02405 | -
3-oxoacyl-[acyl-carrier-protein] synthase (n-C18:0) | H+ + Malonyl-[acyl-carrier protein] + Palmitoyl-ACP (n-C16:0ACP) → 3-Oxooctadecanoyl-[acyl-carrier protein] + acyl carrier protein + CO2 | cytosol | 2.3.1.41 | SZBHS5_RS02410 and SZBHS5_RS02385 | -
3-oxoacyl-[acyl-carrier-protein] reductase (n-C18:0) | 3-Oxooctadecanoyl-[acyl-carrier protein] + H+ + NADPH ⇌ (R)-3-Hydroxyoctadecanoyl-[acyl-carrier protein] + NADP+ | cytosol | 1.1.1.100 | SZBHS5_RS02405 | -
2-methylpropionyl-ACPmalonyl-[acyl-carrier-protein] C-acyltransferase (decarboxylating) | 2-methylpropionyl-ACP,isobutyryl-ACP + H+ + Malonyl-[acyl-carrier protein] → 4-methyl-3-oxo-pentanoyl-ACP + acyl carrier protein + CO2 | cytosol | 2.3.1.41 | SZBHS5_RS02385 and SZBHS5_RS02410 | -
4-methyl-3-oxo-pentanoyl-ACPNADP+ oxidoreductase | 4-methyl-3-oxo-pentanoyl-ACP + H+ + NADPH ⇌ 4-methyl-3-hydroxy-pentanoyl-ACP + NADP+ | cytosol | 1.1.1.100 | SZBHS5_RS02405 | -
3-methylbutanoyl-ACPmalonyl-[acyl-carrier-protein] C-acyltransferase (decarboxylating) | 3-methylbutanoyl-ACP,isovaleryl-ACP + H+ + Malonyl-[acyl-carrier protein] → 5-methyl-3-oxo-hexanoyl-ACP + acyl carrier protein + CO2 | cytosol | 2.3.1.41 | SZBHS5_RS02385 and SZBHS5_RS02410 | -
5-methyl-3-oxo-hexanoyl-ACPNADP+ oxidoreductase | 5-methyl-3-oxo-hexanoyl-ACP + H+ + NADPH ⇌ 5-methyl-3-hydroxy-hexanoyl-ACP + NADP+ | cytosol | 1.1.1.100 | SZBHS5_RS02405 | -
5-methyl-3-hydroxy-hexanoyl-ACP hydro-lyase | 5-methyl-3-hydroxy-hexanoyl-ACP → 5-methyl-trans-hex-2-enoyl-ACP + H2O | cytosol | 4.2.1.59 | - | -
5-methyl-trans-hex-2-enoyl-ACPNAD+ oxidoreductase (A-specific) | 5-methyl-trans-hex-2-enoyl-ACP + H+ + NADH → 5-methyl-hexanoyl-ACP + NAD+ | cytosol | 1.3.1.9 | - | -
5-methyl-hexanoyl-ACPmalonyl-[acyl-carrier-protein] C-acyltransferase (decarboxylating) | 5-methyl-hexanoyl-ACP + H+ + Malonyl-[acyl-carrier protein] → 7-methyl-3-oxo-octanoyl-ACP + acyl carrier protein + CO2 | cytosol | 2.3.1.41 | SZBHS5_RS02385 and SZBHS5_RS02410 | -
7-methyl-3-oxo-octanoyl-ACPNADP+ oxidoreductase | 7-methyl-3-oxo-octanoyl-ACP + H+ + NADPH ⇌ 7-methyl-3-hydroxy-octanoyl-ACP + NADP+ | cytosol | 1.1.1.100 | SZBHS5_RS02405 | -
7-methyl-3-hydroxy-octanoyl-ACP hydro-lyase | 7-methyl-3-hydroxy-octanoyl-ACP → 7-methyl-trans-oct-2-enoyl-ACP + H2O | cytosol | 4.2.1.59 | - | -
7-methyl-trans-oct-2-enoyl-ACPNAD+ oxidoreductase (A-specific) | 7-methyl-trans-oct-2-enoyl-ACP + H+ + NADH → 7-methyl-octanoyl-ACP + NAD+ | cytosol | 1.3.1.9 | - | -
7-methyl-octanoyl-ACPmalonyl-[acyl-carrier-protein] C-acyltransferase (decarboxylating) | 7-methyl-octanoyl-ACP + H+ + Malonyl-[acyl-carrier protein] → 9-methyl-3-oxo-decanoyl-ACP + acyl carrier protein + CO2 | cytosol | 2.3.1.41 | SZBHS5_RS02385 and SZBHS5_RS02410 | -
9-methyl-3-oxo-decanoyl-ACPNADP+ oxidoreductase | 9-methyl-3-oxo-decanoyl-ACP + H+ + NADPH ⇌ 9-methyl-3-hydroxy-decanoyl-ACP + NADP+ | cytosol | 1.1.1.100 | SZBHS5_RS02405 | -
9-methyl-3-hydroxy-decanoyl-ACP hydro-lyase | 9-methyl-3-hydroxy-decanoyl-ACP → 9-methyl-trans-dec-2-enoyl-ACP + H2O | cytosol | 4.2.1.59 | - | -
9-methyl-trans-dec-2-enoyl-ACPNAD+ oxidoreductase (A-specific) | 9-methyl-trans-dec-2-enoyl-ACP + H+ + NADH → 9-methyl-decanoyl-ACP + NAD+ | cytosol | 1.3.1.9 | - | -
9-methyl-decanoyl-ACPmalonyl-[acyl-carrier-protein] C-acyltransferase (decarboxylating) | 9-methyl-decanoyl-ACP + H+ + Malonyl-[acyl-carrier protein] → 11-methyl-3-oxo-dodecanoyl-ACP + acyl carrier protein + CO2 | cytosol | 2.3.1.41 | SZBHS5_RS02385 and SZBHS5_RS02410 | -
11-methyl-3-oxo-dodecanoyl-ACPNADP+ oxidoreductase | 11-methyl-3-oxo-dodecanoyl-ACP + H+ + NADPH ⇌ 11-methyl-3-hydroxy-dodecanoyl-ACP + NADP+ | cytosol | 1.1.1.100 | SZBHS5_RS02405 | -
11-methyl-3-hydroxy-dodecanoyl-ACP hydro-lyase | 11-methyl-3-hydroxy-dodecanoyl-ACP → 11-methyl-trans-dodec-2-enoyl-ACP + H2O | cytosol | 4.2.1.59 | - | -
11-methyl-trans-dodec-2-enoyl-ACPNAD+ oxidoreductase (A-specific) | 11-methyl-trans-dodec-2-enoyl-ACP + H+ + NADH → 11-methyl-dodecanoyl-ACP + NAD+ | cytosol | 1.3.1.9 | - | -
11-methyl-dodecanoyl-ACPmalonyl-[acyl-carrier-protein] C-acyltransferase (decarboxylating) | 11-methyl-dodecanoyl-ACP + H+ + Malonyl-[acyl-carrier protein] → 13-methyl-3-oxo-tetra-decanoyl-ACP + acyl carrier protein + CO2 | cytosol | 2.3.1.41 | SZBHS5_RS02385 and SZBHS5_RS02410 | -
13-methyl-3-oxo-tetra-decanoyl-ACPNADP+ oxidoreductase | 13-methyl-3-oxo-tetra-decanoyl-ACP + H+ + NADPH ⇌ 13-methyl-3-hydroxy-tetra-decanoyl-ACP + NADP+ | cytosol | 1.1.1.100 | SZBHS5_RS02405 | -
13-methyl-3-hydroxy-tetra-decanoyl-ACP hydro-lyase | 13-methyl-3-hydroxy-tetra-decanoyl-ACP → 13-methyl-trans-tetra-dec-2-enoyl-ACP + H2O | cytosol | 4.2.1.59 | - | -
13-methyl-trans-tetra-dec-2-enoyl-ACPNAD+ oxidoreductase (A-specific) | 13-methyl-trans-tetra-dec-2-enoyl-ACP + H+ + NADH → 13-methyl-tetra-decanoyl-ACP + NAD+ | cytosol | 1.3.1.9 | - | -
13-methyl-tetra-decanoyl-ACPmalonyl-[acyl-carrier-protein] C-acyltransferase (decarboxylating) | 13-methyl-tetra-decanoyl-ACP + H+ + Malonyl-[acyl-carrier protein] → 15-methyl-3-oxo-hexa-decanoyl-ACP + acyl carrier protein + CO2 | cytosol | 2.3.1.41 | SZBHS5_RS02410 and SZBHS5_RS02385 | -
15-methyl-3-oxo-hexa-decanoyl-ACPNADP+ oxidoreductase | 15-methyl-3-oxo-hexa-decanoyl-ACP + H+ + NADPH ⇌ 15-methyl-3-hydroxy-hexa-decanoyl-ACP + NADP+ | cytosol | 1.1.1.100 | SZBHS5_RS02405 | -
15-methyl-3-hydroxy-hexa-decanoyl-ACP hydro-lyase | 15-methyl-3-hydroxy-hexa-decanoyl-ACP → 15-methyl-trans-hexa-dec-2-enoyl-ACP + H2O | cytosol | 4.2.1.59 | - | -
15-methyl-trans-hexa-dec-2-enoyl-ACPNAD+ oxidoreductase (A-specific) | 15-methyl-trans-hexa-dec-2-enoyl-ACP + H+ + NADH → 15-methyl-hexa-decanoyl-ACP + NAD+ | cytosol | 1.3.1.9 | - | -
4-methyl-3-oxo-hexanoyl-ACPmalonyl-[acyl-carrier-protein] C-acyltransferase (decarboxylating) | 2-methylbutanoyl-ACP,2-methylbutyryl-ACP + H+ + Malonyl-[acyl-carrier protein] → 4-methyl-3-oxo-hexanoyl-ACP + acyl carrier protein + CO2 | cytosol | 2.3.1.41 | SZBHS5_RS02385 and SZBHS5_RS02410 | -
4-methyl-3-oxo-hexanoyl-ACPNADP+ oxidoreductase | 4-methyl-3-oxo-hexanoyl-ACP + H+ + NADPH ⇌ 4-methyl-3-hydroxy-hexanoyl-ACP + NADP+ | cytosol | 1.1.1.100 | SZBHS5_RS02405 | -
4-methyl-3-hydroxy-hexanoyl-ACP hydro-lyase | 4-methyl-3-hydroxy-hexanoyl-ACP → 4-methyl-trans-hex-2-enoyl-ACP + H2O | cytosol | 4.2.1.59 | - | -
4-methyl-trans-hex-2-enoyl-ACPNAD+ oxidoreductase (A-specific) | 4-methyl-trans-hex-2-enoyl-ACP + H+ + NADH → 4-methyl-hexanoyl-ACP + NAD+ | cytosol | 1.3.1.9 | - | -
4-methyl-hexanoyl-ACPmalonyl-[acyl-carrier-protein] C-acyltransferase (decarboxylating) | 4-methyl-hexanoyl-ACP + H+ + Malonyl-[acyl-carrier protein] → 6-methyl-3-oxo-octanoyl-ACP + acyl carrier protein + CO2 | cytosol | 2.3.1.41 | SZBHS5_RS02385 and SZBHS5_RS02410 | -
6-methyl-3-oxo-octanoyl-ACPNADP+ oxidoreductase | 6-methyl-3-oxo-octanoyl-ACP + H+ + NADPH ⇌ 6-methyl-3-hydroxy-octanoyl-ACP + NADP+ | cytosol | 1.1.1.100 | SZBHS5_RS02405 | -
6-methyl-3-hydroxy-octanoyl-ACP hydro-lyase | 6-methyl-3-hydroxy-octanoyl-ACP → 6-methyl-trans-oct-2-enoyl-ACP + H2O | cytosol | 4.2.1.59 | - | -
6-methyl-trans-oct-2-enoyl-ACPNAD+ oxidoreductase (A-specific) | 6-methyl-trans-oct-2-enoyl-ACP + H+ + NADH → 6-methyl-octanoyl-ACP + NAD+ | cytosol | 1.3.1.9 | - | -
6-methyl-octanoyl-ACPmalonyl-[acyl-carrier-protein] C-acyltransferase (decarboxylating) | 6-methyl-octanoyl-ACP + H+ + Malonyl-[acyl-carrier protein] → 8-methyl-3-oxo-decanoyl-ACP + acyl carrier protein + CO2 | cytosol | 2.3.1.41 | SZBHS5_RS02410 and SZBHS5_RS02385 | -
8-methyl-3-oxo-decanoyl-ACPNADP+ oxidoreductase | 8-methyl-3-oxo-decanoyl-ACP + H+ + NADPH ⇌ 8-methyl-3-hydroxy-decanoyl-ACP + NADP+ | cytosol | 1.1.1.100 | SZBHS5_RS02405 | -
8-methyl-3-hydroxy-decanoyl-ACP hydro-lyase | 8-methyl-3-hydroxy-decanoyl-ACP → 8-methyl-trans-dec-2-enoyl-ACP + H2O | cytosol | 4.2.1.59 | - | -
8-methyl-trans-dec-2-enoyl-ACPNAD+ oxidoreductase (A-specific) | 8-methyl-trans-dec-2-enoyl-ACP + H+ + NADH → 8-methyl-decanoyl-ACP + NAD+ | cytosol | 1.3.1.9 | - | -
8-methyl-decanoyl-ACPmalonyl-[acyl-carrier-protein] C-acyltransferase (decarboxylating) | 8-methyl-decanoyl-ACP + H+ + Malonyl-[acyl-carrier protein] → 10-methyl-3-oxo-dodecanoyl-ACP + acyl carrier protein + CO2 | cytosol | 2.3.1.41 | SZBHS5_RS02410 and SZBHS5_RS02385 | -
10-methyl-3-oxo-dodecanoyl-ACPNADP+ oxidoreductase | 10-methyl-3-oxo-dodecanoyl-ACP + H+ + NADPH ⇌ 10-methyl-3-hydroxy-dodecanoyl-ACP + NADP+ | cytosol | 1.1.1.100 | SZBHS5_RS02405 | -
10-methyl-3-hydroxy-dodecanoyl-ACP hydro-lyase | 10-methyl-3-hydroxy-dodecanoyl-ACP → 10-methyl-trans-dodec-2-enoyl-ACP + H2O | cytosol | 4.2.1.59 | - | -
10-methyl-trans-dodec-2-enoyl-ACPNAD+ oxidoreductase (A-specific) | 10-methyl-trans-dodec-2-enoyl-ACP + H+ + NADH → 10-methyl-dodecanoyl-ACP + NAD+ | cytosol | 1.3.1.9 | - | -
10-methyl-dodecanoyl-ACPmalonyl-[acyl-carrier-protein] C-acyltransferase (decarboxylating) | 10-methyl-dodecanoyl-ACP + H+ + Malonyl-[acyl-carrier protein] → 12-methyl-3-oxo-tetra-decanoyl-ACP + acyl carrier protein + CO2 | cytosol | 2.3.1.41 | SZBHS5_RS02410 and SZBHS5_RS02385 | -
12-methyl-3-oxo-tetra-decanoyl-ACPNADP+ oxidoreductase | 12-methyl-3-oxo-tetra-decanoyl-ACP + H+ + NADPH ⇌ 12-methyl-3-hydroxy-tetra-decanoyl-ACP + NADP+ | cytosol | 1.1.1.100 | SZBHS5_RS02405 | -
12-methyl-3-hydroxy-tetra-decanoyl-ACP hydro-lyase | 12-methyl-3-hydroxy-tetra-decanoyl-ACP → 12-methyl-trans-tetra-dec-2-enoyl-ACP + H2O | cytosol | 4.2.1.59 | - | -
12-methyl-trans-tetra-dec-2-enoyl-ACPNAD+ oxidoreductase (A-specific) | 12-methyl-trans-tetra-dec-2-enoyl-ACP + H+ + NADH → 12-methyl-tetra-decanoyl-ACP + NAD+ | cytosol | 1.3.1.9 | - | -
12-methyl-tetra-decanoyl-ACPmalonyl-[acyl-carrier-protein] C-acyltransferase (decarboxylating) | 12-methyl-tetra-decanoyl-ACP + H+ + Malonyl-[acyl-carrier protein] → 14-methyl-3-oxo-hexa-decanoyl-ACP + acyl carrier protein + CO2 | cytosol | 2.3.1.41 | SZBHS5_RS02385 and SZBHS5_RS02410 | -
14-methyl-3-oxo-hexa-decanoyl-ACPNADP+ oxidoreductase | 14-methyl-3-oxo-hexa-decanoyl-ACP + H+ + NADPH ⇌ 14-methyl-3-hydroxy-hexa-decanoyl-ACP + NADP+ | cytosol | 1.1.1.100 | SZBHS5_RS02405 | -
14-methyl-3-hydroxy-hexa-decanoyl-ACP hydro-lyase | 14-methyl-3-hydroxy-hexa-decanoyl-ACP → 14-methyl-trans-hexa-dec-2-enoyl-ACP + H2O | cytosol | 4.2.1.59 | - | -
14-methyl-trans-hexa-dec-2-enoyl-ACPNAD+ oxidoreductase (A-specific) | 14-methyl-trans-hexa-dec-2-enoyl-ACP + H+ + NADH → 14-methyl-hexa-decanoyl-ACP + NAD+ | cytosol | 1.3.1.9 | - | -
4-methyl-pentanoyl-ACPmalonyl-[acyl-carrier-protein] C-acyltransferase (decarboxylating) | 4-methyl-pentanoyl-ACP + H+ + Malonyl-[acyl-carrier protein] → 6-methyl-3-oxo-heptanoyl-ACP + acyl carrier protein + CO2 | cytosol | 2.3.1.41 | SZBHS5_RS02385 and SZBHS5_RS02410 | -
6-methyl-3-oxo-heptanoyl-ACPNADP+ oxidoreductase | 6-methyl-3-oxo-heptanoyl-ACP + H+ + NADPH ⇌ 6-methyl-3-hydroxy-heptanoyl-ACP + NADP+ | cytosol | 1.1.1.100 | SZBHS5_RS02405 | -
3-oxoacyl-[acyl-carrier-protein] synthase (n-C6:0) | Butyryl-ACP (n-C4:0ACP) + H+ + Malonyl-[acyl-carrier protein] → 3-Oxohexanoyl-[acyl-carrier protein] + acyl carrier protein + CO2 | cytosol | 2.3.1.41 | SZBHS5_RS02410 and SZBHS5_RS02385 | -
3-oxoacyl-[acyl-carrier-protein] reductase (n-C6:0) | 3-Oxohexanoyl-[acyl-carrier protein] + H+ + NADPH ⇌ (R)-3-Hydroxyhexanoyl-[acyl-carrier protein] + NADP+ | cytosol | 1.1.1.100 | SZBHS5_RS02405 | -
6-methyl-heptanoyl-ACPmalonyl-[acyl-carrier-protein] C-acyltransferase (decarboxylating) | 6-methyl-heptanoyl-ACP + H+ + Malonyl-[acyl-carrier protein] → 8-methyl-3-oxo-nonanoyl-ACP + acyl carrier protein + CO2 | cytosol | 2.3.1.41 | SZBHS5_RS02385 and SZBHS5_RS02410 | -
8-methyl-3-oxo-nonanoyl-ACPNADP+ oxidoreductase | 8-methyl-3-oxo-nonanoyl-ACP + H+ + NADPH ⇌ 8-methyl-3-hydroxy-nonanoyl-ACP + NADP+ | cytosol | 1.1.1.100 | SZBHS5_RS02405 | -
3-oxoacyl-[acyl-carrier-protein] synthase (n-C8:0) | H+ + Hexanoyl-ACP (n-C6:0ACP) + Malonyl-[acyl-carrier protein] → 3-Oxooctanoyl-[acyl-carrier protein] + acyl carrier protein + CO2 | cytosol | 2.3.1.41 | SZBHS5_RS02385 and SZBHS5_RS02410 | -
3-oxoacyl-[acyl-carrier-protein] reductase (n-C8:0) | 3-Oxooctanoyl-[acyl-carrier protein] + H+ + NADPH ⇌ (R)-3-Hydroxyoctanoyl-[acyl-carrier protein] + NADP+ | cytosol | 1.1.1.100 | SZBHS5_RS02405 | -
8-methyl-nonanoyl-ACPmalonyl-[acyl-carrier-protein] C-acyltransferase (decarboxylating) | 8-methyl-nonanoyl-ACP + H+ + Malonyl-[acyl-carrier protein] → 10-methyl-3-oxo-undecanoyl-ACP + acyl carrier protein + CO2 | cytosol | 2.3.1.41 | SZBHS5_RS02410 and SZBHS5_RS02385 | -
10-methyl-3-oxo-undecanoyl-ACPNADP+ oxidoreductase | 10-methyl-3-oxo-undecanoyl-ACP + H+ + NADPH ⇌ 10-methyl-3-hydroxy-undecanoyl-ACP + NADP+ | cytosol | 1.1.1.100 | SZBHS5_RS02405 | -
Fatty-Acid- Coenzyme A Ligase (Tetradecanoate) | ATP + CoA + tetradecanoate (n-C14:0) → AMP + Diphosphate + Tetradecanoyl-CoA (n-C14:0CoA) | cytosol | 6.2.1.3 | SZBHS5_RS07340 | -
C160 Fatty Acid Activation | ATP + CoA + Hexadecanoate (n-C16:0) → AMP + Palmitoyl-CoA (n-C16:0CoA) + Diphosphate | cytosol | 6.2.1.3 | SZBHS5_RS07340 | -
Fatty-Acid- Coenzyme A Ligase (Hexadecenoate) | ATP + CoA + Hexadecenoate (n-C16:1) ⇌ AMP + Hexadecenoyl-CoA (n-C16:1CoA) + Diphosphate | cytosol | - | SZBHS5_RS07340 | -
C180 Fatty Acid Activation | ATP + CoA + octadecanoate (n-C18:0) → AMP + Diphosphate + Stearoyl-CoA (n-C18:0CoA) | cytosol | 6.2.1.3 | SZBHS5_RS07340 | -
C181 Fatty Acid Activation | ATP + CoA + octadecenoate (n-C18:1) → AMP + Octadecenoyl-CoA (n-C18:1CoA) + Diphosphate | cytosol | 6.2.1.3 | SZBHS5_RS07340 | -
fatty-acid--CoA ligase (ANTEISO15) | ATP + CoA + Fatty acid (Anteiso-C15:0) ⇌ fa4coa,Anteiso-C15:0 CoA Anteisopentadecanoyl-CoA + AMP + Diphosphate | cytosol | 6.2.1.3 | SZBHS5_RS07340 | -
fatty-acid--CoA ligase (ANTEISO17) | ATP + CoA + Fatty acid (Anteiso-C17:0) ⇌ fa12coa,Anteiso-C17:0 CoA Anteisoheptadecanoyl-CoA + AMP + Diphosphate | cytosol | 6.2.1.3 | SZBHS5_RS07340 | -
fatty-acid--CoA ligase (ISO14) | ATP + CoA + Fatty acid (Iso-C14:0) ⇌ AMP + fa1coa,Iso-C14:0 CoA Isotetradecanoyl-CoA + Diphosphate | cytosol | 6.2.1.3 | SZBHS5_RS07340 | -
fatty-acid--CoA ligase (ISO15) | ATP + CoA + Fatty acid (Iso-C15:0) ⇌ AMP + fa3coa,Iso-C15:0 CoA Isopentadecanoyl-CoA + Diphosphate | cytosol | 6.2.1.3 | SZBHS5_RS07340 | -
fatty-acid--CoA ligase (ISO16) | ATP + CoA + Fatty acid (iso-C16:0) ⇌ AMP + fa6coa,Iso-C16:0 CoA Isohexadecanoyl-CoA + Diphosphate | cytosol | 6.2.1.3 | SZBHS5_RS07340 | -
fatty-acid--CoA ligase (ISO17) | ATP + CoA + Fatty acid (Iso-C17:0) ⇌ AMP + fa11coa, Iso-C17:0 CoA Isoheptadecanoyl-CoA + Diphosphate | cytosol | 6.2.1.3 | SZBHS5_RS07340 | -
beta-ketoacyl-ACP synthase | Acetyl-ACP + H+ + Malonyl-[acyl-carrier protein] → acyl carrier protein + Acetoacetyl-ACP + CO2 | cytosol | 2.3.1.41 | SZBHS5_RS02385 and SZBHS5_RS02410 | -
3-oxoacyl-[acyl-carrier-protein] reductase (n-C4:0) | Acetoacetyl-ACP + H+ + NADPH ⇌ (3R)-3-Hydroxyacyl-[acyl-carrier protein] + NADP+ | cytosol | 1.1.1.100 | SZBHS5_RS02405 | -